Streptomycin biosynthesis in Limosilactobacillus ingluviei
Subsystem of Limosilactobacillus_ingluviei_MAG_01_testmultiplegenomes (TheMEMOLab/SalmonMicrobialGenomeAtlas_SMGA), a genome-scale metabolic model of Limosilactobacillus ingluviei. It holds 6 reactions and 2 genes.
The model file names no subsystems; reactions are grouped by the subsystem or pathway that their identifiers have in BiGG, VMH, KEGG or MetaCyc, so a group may be only a fragment of its pathway.

1. ATP D glucose 6 phosphotransferase (R_rxn00216), EC 2.7.1.1, 2.7.1.2
   ATP + D-Glucose <-> H+ + ADP + D-Glucose 6-phosphate  (cytosol)
   Genes: Limosilactobacillus_ingluviei_MAG_01__testmultiplegenomes.RAST.CDS.633

2. 1D myo Inositol 3 phosphate phosphohydrolase (R_rxn00883), EC 3.1.3.25
   H2O + 1D-myo-Inositol 3-phosphate -> Phosphate + Myo-Inositol  (cytosol)
   Genes: Limosilactobacillus_ingluviei_MAG_01__testmultiplegenomes.RAST.CDS.618

3. dTTP alpha D glucose 1 phosphate thymidylyltransferase (R_rxn01675), EC 2.7.7.24
   D-Glucose 1-phosphate + DTTP -> Diphosphate + DTDPglucose  (cytosol)
   Genes: unknown gene

4. dTDPglucose 4 6 hydro lyase (R_rxn01997), EC 4.2.1.46
   DTDPglucose -> H2O + DTDP-4-dehydro-6-deoxy-D-glucose  (cytosol)
   Genes: unknown gene

5. dTDP 4 dehydro 6 deoxy D glucose 3 5 epimerase (R_rxn02000), EC 5.1.3.13
   DTDP-4-dehydro-6-deoxy-D-glucose -> DTDP-4-dehydro-6-deoxy-L-mannose  (cytosol)
   Genes: unknown gene

6. dTDP 6 deoxy L mannose NADP plus 4 oxidoreductase (R_rxn02003), EC 1.1.1.133
   H+ + NADPH + DTDP-4-dehydro-6-deoxy-L-mannose -> NADP+ + DTDP-L-rhamnose  (cytosol)
   Genes: unknown gene

Genes: Limosilactobacillus_ingluviei_MAG_01__testmultiplegenomes.RAST.CDS.633, Limosilactobacillus_ingluviei_MAG_01__testmultiplegenomes.RAST.CDS.618